Model Exported from COBRA Toolbox (hongzhonglu/yeast_GEM_multi_omics_analysis): Tryptophan metabolism
Organism: Saccharomyces cerevisiae S288C
14 reactions and 12 genes.

- H2O + indol-3-ylacetaldehyde + NAD → 2 H+ + indole-3-acetate + NADH in the cytoplasm. aldehyde dehydrogenase (indole-3-acetaldehyde, NAD), encoded by ALD4 [YOR374W].
- H2O + indol-3-ylacetaldehyde + NADP(+) → 2 H+ + indole-3-acetate + NADPH in the cytoplasm. aldehyde dehydrogenase (indole-3-acetaldehyde, NADP), encoded by ALD5 [YER073W] or ALD4 [YOR374W].
- H+ + indole-3-pyruvate → CO2 + indol-3-ylacetaldehyde in the cytoplasm. indole-3-pyruvate decarboxylase, encoded by PDC6 [YGR087C] or PDC1 [YLR044C] or PDC5 [YLR134W].
- H2O + indol-3-ylacetaldehyde + NADP(+) → 2 H+ + indole-3-acetate + NADPH in the cytoplasm. aldehyde dehydrogenase (indole-3-acetaldehyde, NADP), encoded by ALD6 [YPL061W].
- H2O + indol-3-ylacetaldehyde + NAD → 2 H+ + indole-3-acetate + NADH in the cytoplasm. Indole-3-acetaldehyde:NAD+ oxidoreductase, encoded by HFD1 [YMR110C]. added after new annotation (PR #142)
- L-tryptophan + oxygen → N-formyl-L-kynurenine in the cytoplasm. L-tryptophan:oxygen 2,3-oxidoreductase (decyclizing), encoded by BNA2 [YJR078W].
- H2O + N-formyl-L-kynurenine → formate + H+ + L-kynurenine in the cytoplasm. N-formyl-L-kynurenine amidohydrolase, encoded by BNA7 [YDR428C].
- H2O + L-kynurenine → anthranilate + H+ + L-alanine in the cytoplasm. kynureninase, encoded by BNA5 [YLR231C].
- H+ + L-kynurenine + NADPH + oxygen → 3-hydroxy-L-kynurenine + H2O + NADP(+) in the cytoplasm. kynurenine 3-monooxygenase, encoded by BNA4 [YBL098W].
- 3-hydroxy-L-kynurenine + H2O → 3-hydroxyanthranilate + H+ + L-alanine in the cytoplasm. 3-hydroxy-L-kynurenine hydrolase, encoded by BNA5 [YLR231C]. model.S(601,40) curated (PR #222)
- 3-hydroxyanthranilate + oxygen → 2-amino-3-carboxymuconate-6-semialdehyde in the cytoplasm. 3-hydroxyanthranilate 3,4-dioxygenase, encoded by BNA1 [YJR025C]. KEGG ID curated (PR #220) | model.S(601,42) curated (PR #222)
- 2-amino-3-carboxymuconate-6-semialdehyde → H+ + H2O + quinolinate in the cytoplasm. spontaneous 2-amino-3-carboxymuconate-6-semialdehyde to quinolinate, no gene assigned. model.S(601,849) curated (PR #222)
- 2 H+ + NADPH + kynurenic acid → H2O + NADP(+) + quinaldic acid in the cytoplasm. spontaneous kynurenic acid to quinaldic acid, no gene assigned. MetaNetX ID curated (PR #220) | KEGG ID curated (PR #220) | model.S(951,848) curated (PR #222) | model.S(955,848) curated (PR #222) | model.S(610,848) curated (PR #222) | model.S(601,848) curated (PR #222)
- H2O + NAD + 5-Hydroxyindoleacetaldehyde ⇌ 2 H+ + NADH + 5-Hydroxyindoleacetate in the cytoplasm. 5-Hydroxyindoleacetaldehyde:NAD+ oxidoreductase, encoded by HFD1 [YMR110C]. added after new annotation (PR #142) | model.S(601,3662) curated (PR #222)

Genes: BNA5, BNA1, ALD4, ALD6, ALD5, PDC6, PDC1, PDC5, BNA4, BNA2, BNA7, HFD1